Pathway: Aminobenzoate degradation - Corynebacterium urealyticum DSM 7109
KEGG pathway cur00627
Organism: Corynebacterium urealyticum DSM 7109 (Prokaryotes > Bacteria > Actinomycetota > Corynebacterium)
The steps and any description are KEGG's general ones. This genome's genes are matched to them by orthology.
Class: Metabolism > Xenobiotics biodegradation and metabolism

Reactions
* Benzoyl phosphate => Benzoate. Benzoyl phosphate + H2O <=> Benzoate + Orthophosphate (R01421, EC 3.6.1.7). Catalysed by acylphosphatase: cu0791.
* Crotonoyl-CoA => (S)-3-Hydroxybutanoyl-CoA. (S)-3-Hydroxybutanoyl-CoA <=> Crotonoyl-CoA + H2O (R03026, EC 4.2.1.17). Catalysed by enoyl-CoA hydratase: echA3 (cu1591).
